Peptidoglycan biosynthesis in Erysipelothrix rhusiopathiae (strain Fujisawa)
Subsystem of Path2Models BMID000000140695, a genome-scale metabolic model of Erysipelothrix rhusiopathiae (strain Fujisawa). It holds 14 reactions and 10 genes.
The model assigns no subsystems; reactions are grouped by the KEGG pathway of their KEGG reaction, so a group may be only a fragment of its pathway. Arrows are two-way because the pipeline did not curate directions.

reaction | equation | compartment | EC | gene rule | PMID
UDP-N-acetylmuramoyl-L-alanyl-D-glutamyl-meso-2,6-diaminoheptanedioate:D-alanyl-D-alanine ligase(ADP-forming) | H(+) + UDP-N-acetylmuramoyl-L-alanyl-D-glutamyl-6-carboxy-L-lysyl-D-alanyl-D-alanine + ADP + phosphate <-> UDP-N-acetylmuramoyl-L-alanyl-D-gamma-glutamyl-meso-2,6-diaminoheptanedioate(4-) + ATP + D-alanyl-D-alanine | intracellular | 6.3.2.10, 6.3.2.15 | ERH_RS03345 [ERH_0655] | -
D-alanine:D-alanine ligase (ADP-forming) | H(+) + D-alanyl-D-alanine + ADP + phosphate <-> 2 D-alanine zwitterion + ATP | intracellular | 6.3.2.4 | ERH_RS03350 [ERH_0656] | -
UDP-N-acetylmuramoyl-L-alanyl-D-glutamyl-L-lysine:alanyl-D-alanine ligase (ADP-forming) | H(+) + ADP + UDP-N-acetyl-alpha-D-muramoyl-L-alanyl-gamma-D-glutamyl-L-lysyl-D-alanyl-D-alanine + phosphate <-> ATP + D-alanyl-D-alanine + UDP-N-acetylmuramoyl-L-alanyl-D-gamma-glutamyl-L-lysine(3-) | intracellular | 6.3.2.10 | ERH_RS03345 [ERH_0655] | -
UDP-N-acetylmuramoyl-L-alanyl-D-glutamate:(L)-meso-2,6-diaminoheptanedioate gamma-ligase (ADP-forming) | H(+) + UDP-N-acetylmuramoyl-L-alanyl-D-gamma-glutamyl-meso-2,6-diaminoheptanedioate(4-) + ADP + phosphate <-> ATP + meso-2,6-diaminopimelic acid dizwitterion + UDP-N-acetylmuramoyl-L-alanyl-D-glutamate(4-) | intracellular | 6.3.2.13 | ERH_RS05000 [ERH_0989] | -
UDP-N-acetylmuramoyl-L-alanine:D-glutamate ligase(ADP-forming) | H(+) + ADP + phosphate + UDP-N-acetylmuramoyl-L-alanyl-D-glutamate(4-) <-> UDP-N-acetylmuramoyl-L-alaninate(3-) + ATP + D-glutamate | intracellular | 6.3.2.9 | murD [ERH_0530] | -
UDP-N-acetylmuramate:L-alanine ligase (ADP-forming) | H(+) + UDP-N-acetylmuramoyl-L-alaninate(3-) + ADP + phosphate <-> ATP + L-alanine zwitterion + UDP-N-acetyl-alpha-D-muramate | intracellular | 6.3.2.8 | murC [ERH_0557] | -
UDP-N-acetylmuramate:NADP+ oxidoreductase | H(+) + NADH(2-) + UDP-N-acetyl-3-O-(1-carboxylatovinyl)-alpha-D-glucosamine <-> UDP-N-acetyl-alpha-D-muramate + NAD(+) | intracellular | 1.1.1.158 | murB [ERH_0523] | -
UDP-N-acetylmuramate:NADP+ oxidoreductase | H(+) + UDP-N-acetyl-3-O-(1-carboxylatovinyl)-alpha-D-glucosamine + NADPH <-> NADP(+) + UDP-N-acetyl-alpha-D-muramate | intracellular | 1.1.1.158 | murB [ERH_0523] | -
undecaprenyl-diphosphate phosphohydrolase | H2O + Undecaprenyl diphosphate <-> H(+) + ditrans,octacis-undecaprenyl phosphate + phosphate | intracellular | 3.6.1.27 | ERH_RS01375 [ERH_0261] | -
UDPMurAc(oyl-L-Ala-D-gamma-Glu-L-Lys-D-Ala-D-Ala):undecaprenyl-phosphate phospho-N-acetylmuramoyl-pentapeptide-transferase | undecaprenyldiphosphonato-N-acetylmuramoyl-L-alanyl-D-gamma-glutamyl-L-lysyl-D-alanyl-D-alanine + UMP(2-) <-> UDP-N-acetyl-alpha-D-muramoyl-L-alanyl-gamma-D-glutamyl-L-lysyl-D-alanyl-D-alanine + ditrans,octacis-undecaprenyl phosphate | intracellular | 2.7.8.13 | mraY [ERH_0529] | -
UDP-N-acetylmuramoyl-L-alanyl-gamma-D-glutamyl-meso-2,6-diaminopimeloyl-D-alanyl-D-alanine:undecaprenyl-phosphate phospho-N-acetylmuramoyl-pentapeptide-transferase | UDP-N-acetylmuramoyl-L-alanyl-D-glutamyl-6-carboxy-L-lysyl-D-alanyl-D-alanine + ditrans,octacis-undecaprenyl phosphate <-> N-acetylmuramoyl-L-alanyl-D-glutamyl-meso-2,6-diaminopimelyl-D-alanyl-D-alanine-diphosphoundecaprenol + UMP(2-) | intracellular | 2.7.8.13 | mraY [ERH_0529] | -
UDP-N-acetyl-D-glucosamine:undecaprenyl-diphospho-N-acetylmuramoyl-L-alanyl-gamma-D-glutamyl-meso-2,6-diaminopimeloyl-D-alanyl-D-alanine 4-beta-N-acetylglucosaminlytransferase | H(+) + N-acetylmuramoyl-L-alanyl-D-glutamyl-meso-2,6-diaminopimelyl-D-alanyl-D-alanine-diphosphoundecaprenyl-N-acetylglucosamine + UDP <-> N-acetylmuramoyl-L-alanyl-D-glutamyl-meso-2,6-diaminopimelyl-D-alanyl-D-alanine-diphosphoundecaprenol + UDP-N-acetyl-alpha-D-glucosamine(2-) | intracellular | 2.4.1.227 | murG [ERH_0911] | -
Phosphoenolpyruvate:UDP-N-acetyl-D-glucosamine 1-carboxyvinyl-transferase | UDP-N-acetyl-alpha-D-glucosamine(2-) + phosphoenolpyruvate <-> UDP-N-acetyl-3-O-(1-carboxylatovinyl)-alpha-D-glucosamine + phosphate | intracellular | 2.5.1.7 | murA [ERH_1626] | -
UDP-N-acetyl-D-glucosamine:N-acetyl-alpha-D-muramyl(oyl-L-Ala-gamma-D-Glu-L-Lys-D-Ala-D-Ala)-diphosphoundecaprenol 4-beta-N-acetylglucosaminlytransferase | H(+) + undecaprenyldiphosphonato-N-acetyl-(N-acetylglucosaminyl)muramoyl-L-alanyl-gamma-D-glutamyl-L-lysyl-D-alanyl-D-alanine + UDP <-> undecaprenyldiphosphonato-N-acetylmuramoyl-L-alanyl-D-gamma-glutamyl-L-lysyl-D-alanyl-D-alanine + UDP-N-acetyl-alpha-D-glucosamine(2-) | intracellular | 2.4.1.227 | murG [ERH_0911] | -

Genes: ERH_RS03345, ERH_RS05000, murC, murD, ERH_RS03350, murA, murB, ERH_RS01375, murG, mraY